One subsystem of AGORA2 Actinobacillus pleuropneumoniae S8, a genome-scale metabolic model of Actinobacillus pleuropneumoniae S8, version 2.01: 17 reactions and 31 genes.

- D-Allose + ATP <=> ADP + D-Allose 6-phosphate + proton in the cytosol. ATP:D-allose 6-phosphotransferase, encoded by nagK [WP_005596465.1].
- beta-D-fructofuranose 2,6-bisphosphate(4-) + Water => D-Fructose 6-phosphate + hydrogenphosphate in the cytosol. Fructose-2, 6-Bisphosphate 2-Phosphatase (EC 3.1.3.46), encoded by B838_RS0110425 or B838_RS0100775.
- ADP + D-Fructose 6-phosphate <=> AMP + D-Fructose 1,6-bisphosphate + proton in the cytosol. ADP:D-fructose-6-phosphate 1-phosphotransferase, encoded by rbsK [WP_005599115.1] or B838_RS0104965.
- D-Mannitol 1-phosphate + Nicotinamide adenine dinucleotide <=> D-Fructose 6-phosphate + proton + Nicotinamide adenine dinucleotide - reduced in the cytosol. mannitol-1-phosphate 5-dehydrogenase (EC 1.1.1.17), encoded by (DRF63_RS08940 [WP_005599024.1] or B838_RS0106635) or (DRF63_RS08940 [WP_005599024.1] or B838_RS0106635).
- D-Mannose 6-phosphate <=> D-Fructose 6-phosphate in the cytosol. Mannose-6-Phosphate Isomerase (EC 5.3.1.8), encoded by B838_RS0109730 or WP_005602007.1.
- L-fucose <=> L-fuculose in the cytosol. L-fucose isomerase (EC 5.3.1.25), encoded by B838_RS0104905 or WP_012478572.1.
- ATP + L-fuculose => ADP + L-Fuculose 1-phosphate + proton in the cytosol. L-fuculokinase (EC 2.7.1.51), encoded by B838_RS0104900 or WP_005618157.1.
- L-Fuculose 1-phosphate <=> Dihydroxyacetone phosphate + (S)-lactaldehyde in the cytosol. L-fuculose 1-phosphate aldolase (EC 4.1.2.17), encoded by B838_RS0104890.
- D-Fructose 1-phosphate <=> Dihydroxyacetone phosphate + D-Glyceraldehyde in the cytosol. D-Fructose 1-Phosphate D-Glyceraldehyde-3-Phosphate-Lyase (EC 4.1.2.13), encoded by B838_RS0102705.
- ATP + D-Glyceraldehyde => ADP + Glyceraldehyde 3-phosphate + proton in the cytosol. Triokinase (EC 2.7.1.28), encoded by WP_005616622.1 or B838_RS0103950.
- ATP + L-fucose => ADP + L-Fucose 1-phosphate + proton in the cytosol. Fucokinase (EC 2.7.1.52), encoded by WP_005611489.1 or B838_RS0103595.
- ATP + D-Mannose => ADP + proton + D-Mannose 6-phosphate in the cytosol. Hexokinase (D-Mannose:ATP) (EC 2.7.1.1, 2.7.1.7), no gene assigned.
- D-Mannose 1-phosphate <=> D-Mannose 6-phosphate in the cytosol. Phosphomannomutase (EC 5.4.2.8), encoded by WP_005600807.1 or B838_RS0107085 or WP_017357721.1.
- Water + Nicotinamide adenine dinucleotide + Salicylaldehyde <=> 2 proton + Nicotinamide adenine dinucleotide - reduced + Salicylic acid, o-Hydroxybenzoic acid in the cytosol. salicylaldehyde:NAD+ oxidoreductase, encoded by WP_005617709.1 or B838_RS0102145 or B838_RS0102570 or WP_017357680.1.
- D-glucose <=> D-Fructose in the cytosol. xylose isomerase (EC 5.3.1.5), encoded by (B838_RS0101430 or xylA [WP_005599638.1]) or (WP_005601615.1 or B838_RS0107590).
- ATP + D-Fructose => ADP + D-Fructose 6-phosphate + proton in the cytosol. Hexokinase (D-Fructose:ATP) (EC 2.7.1.1, 2.7.1.4), no gene assigned.
- ATP + D-Fructose => ADP + D-Fructose 1-phosphate + proton in the cytosol. Ketohexokinase (EC 2.7.1.3), encoded by B838_RS0110160.

Genes: nagK, rbsK, B838_RS0104965, B838_RS0102705, B838_RS0110425, B838_RS0100775, B838_RS0104905, WP_012478572.1, B838_RS0104900, WP_005618157.1, B838_RS0104890, WP_005611489.1, B838_RS0103595, B838_RS0110160, DRF63_RS08940, B838_RS0106635, B838_RS0109730, WP_005602007.1, WP_005600807.1, B838_RS0107085, WP_017357721.1, WP_005617709.1, B838_RS0102145, B838_RS0102570, WP_017357680.1, WP_005616622.1, B838_RS0103950, B838_RS0101430, xylA, WP_005601615.1, B838_RS0107590

Subsystem: Fructose and mannose metabolism